filtered-Reactions.tbl (DriesClose/Validation-PaRMMoSaHN): histamine degradation
Organism: an organism or community that the file does not name
24 reactions and 3 genes.

1. 2,5-dioxopentanoate:NADP+ 5-oxidoreductase (rxn00196_c0), EC 1.2.1.3, 1.1.1.70
   H2O + NADP + 2,5-Dioxopentanoate <=> 2 H+ + 2-Oxoglutarate + NADPH  (cytosol)
   Genes: BPNJPA_01710 or BPNJPA_01715 or BPNJPA_14555

2. Acetaldehyde:NAD+ oxidoreductase (rxn00506_c0), EC 1.2.1.3, 1.1.1.70
   H2O + NAD + Acetaldehyde => 2 H+ + NADH + Acetate  (cytosol)
   Genes: BPNJPA_01710 or BPNJPA_01715 or BPNJPA_14555

3. 3-aminopropanal:NAD+ oxidoreductase (rxn00653_c0), EC 1.2.1.3, 1.1.1.70
   2 H+ + NADH + beta-Alanine <=> H2O + NAD + 3-Aminopropanal  (cytosol)
   Genes: BPNJPA_01710 or BPNJPA_01715 or BPNJPA_14555

4. D-Glyceraldehyde:NAD+ oxidoreductase (rxn01286_c0), EC 1.2.1.3, 1.1.1.70
   H2O + NAD + D-Glyceraldehyde => 2 H+ + NADH + Glycerate  (cytosol)
   Genes: BPNJPA_01710 or BPNJPA_01715 or BPNJPA_14555

5. 4-Aminobutyraldehyde:NAD+ oxidoreductase (rxn01459_c0), EC 1.2.1.3, 1.1.1.70
   H2O + NADP + 4-Aminobutanal => 2 H+ + NADPH + GABA  (cytosol)
   Genes: BPNJPA_01710 or BPNJPA_01715 or BPNJPA_14555

6. 4-aminobutanal:NAD+ 1-oxidoreductase (rxn01851_c0), EC 1.2.1.3, 1.1.1.70
   H2O + NAD + 4-Aminobutanal => 2 H+ + NADH + GABA  (cytosol)
   Genes: BPNJPA_01710 or BPNJPA_01715 or BPNJPA_14555

7. Indole-3-acetaldehyde:NAD+ oxidoreductase (rxn01937_c0), EC 1.2.1.3, 1.1.1.70
   H2O + NAD + Indoleacetaldehyde <=> 2 H+ + NADH + Indoleacetate  (cytosol)
   Genes: BPNJPA_01710 or BPNJPA_01715 or BPNJPA_14555

8. 2-Propyn-1-al:NAD+ oxidoreductase (rxn02106_c0), EC 1.2.1.3, 1.1.1.70
   H2O + NAD + 2-Propyn-1-al <=> 2 H+ + NADH + Propynoate  (cytosol)
   Genes: BPNJPA_01710 or BPNJPA_01715 or BPNJPA_14555

9. D-Glucuronolactone:NAD+ oxidoreductase (rxn02122_c0), EC 1.2.1.3, 1.1.1.70
   2 H2O + NAD + Glucurone => 3 H+ + NADH + D-Glucarate  (cytosol)
   Genes: BPNJPA_01710 or BPNJPA_01715 or BPNJPA_14555

10. 4-Trimethylammoniobutanal:NAD+ 1-oxidoreductase (rxn02350_c0), EC 1.2.1.3, 1.1.1.70
   H2O + NAD + 4-Trimethylammoniobutanal <=> 2 H+ + NADH + gamma-butyrobetaine  (cytosol)
   Genes: BPNJPA_01710 or BPNJPA_01715 or BPNJPA_14555

11. 3,4-Dihydroxyphenylacetaldehyde:NAD+ oxidoreductase (rxn02364_c0), EC 1.2.1.3, 1.1.1.70
   H2O + NAD + Protocatechuatealdehyde <=> 2 H+ + NADH + Homoprotocatechuate  (cytosol)
   Genes: BPNJPA_01710 or BPNJPA_01715 or BPNJPA_14555

12. (S)-Methylmalonate semialdehyde:NAD+ oxidoreductase (rxn02729_c0), EC 1.2.1.3, 1.1.1.70
   H2O + NAD + 3-Oxo-2-methylpropanoate <=> 2 H+ + NADH + Methylmalonate  (cytosol)
   Genes: BPNJPA_01710 or BPNJPA_01715 or BPNJPA_14555

13. Imidazole acetaldehyde:NAD+ oxidoreductase (rxn02853_c0), EC 1.2.1.3, 1.1.1.70
   H2O + NAD + Imidazole acetaldehyde <=> 2 H+ + NADH + 4-Imidazoleacetate  (cytosol)
   Genes: BPNJPA_01710 or BPNJPA_01715 or BPNJPA_14555

14. 3alpha,7alpha-Dihydroxy-5beta-cholestan-26-al:NAD+ oxidoreductase (rxn03106_c0), EC 1.2.1.3, 1.1.1.70
   H2O + NAD + 3alpha,7alpha-Dihydroxy-5beta-cholestan-26-al <=> 2 H+ + NADH + 3alpha,7alpha-Dihydroxy-5beta-cholestanate  (cytosol)
   Genes: BPNJPA_01710 or BPNJPA_01715 or BPNJPA_14555

15. 3,4-Dihydroxymandelaldehyde:NAD+ oxidoreductase (rxn03335_c0), EC 1.2.1.3, 1.1.1.70
   H2O + NAD + 3,4-Dihydroxymandelaldehyde <=> 2 H+ + NADH + Dihydroxymandelic acid  (cytosol)
   Genes: BPNJPA_01710 or BPNJPA_01715 or BPNJPA_14555

16. 3-Methoxy-4-hydroxyphenylglycolaldehyde:NAD+ oxidoreductase (rxn03343_c0), EC 1.2.1.3, 1.1.1.70
   H2O + NAD + 3-Methoxy-4-hydroxyphenylglycolaldehyde <=> 2 H+ + NADH + Vanillylmandelic acid  (cytosol)
   Genes: BPNJPA_01710 or BPNJPA_01715 or BPNJPA_14555

17. 5-Hydroxyindoleacetaldehyde:NAD+ oxidoreductase (rxn03354_c0), EC 1.2.1.3, 1.1.1.70
   H2O + NAD + 5-Hydroxyindoleacetaldehyde <=> 2 H+ + NADH + 5-Hydroxyindoleacetate  (cytosol)
   Genes: BPNJPA_01710 or BPNJPA_01715 or BPNJPA_14555

18. N4-Acetylaminobutanal:NAD+ oxidoreductase (rxn03423_c0), EC 1.2.1.3, 1.1.1.70
   H2O + NAD + N4-Acetylaminobutanal <=> 2 H+ + NADH + 4-Acetamidobutanoate  (cytosol)
   Genes: BPNJPA_01710 or BPNJPA_01715 or BPNJPA_14555

19. Chloroacetaldehyde:NAD+ oxidoreductase (rxn03598_c0), EC 1.2.1.3, 1.1.1.70
   H2O + NAD + 2-Chloroethanal <=> 2 H+ + NADH + Chloroacetic acid  (cytosol)
   Genes: BPNJPA_01710 or BPNJPA_01715 or BPNJPA_14555

20. Aldehyde:NAD+ oxidoreductase (rxn04234_c0), EC 1.2.1.3, 1.1.1.70
   H2O + NAD + Perillaldehyde <=> 2 H+ + NADH + Perillic acid  (cytosol)
   Genes: BPNJPA_01710 or BPNJPA_01715 or BPNJPA_14555

21. 1-octanal dehydrogenase (NAD+) (rxn09975_c0), EC 1.2.1.3, 1.1.1.70
   H2O + NAD + octanal <=> 2 H+ + NADH + octanoate  (cytosol)
   Genes: BPNJPA_01710 or BPNJPA_01715 or BPNJPA_14555

22. aldehyde dehydrogenase, putative / antiquitin, putative (rxn31363_c0), EC 1.2.1.3, 1.1.1.70
   H2O + NADP + Acetaldehyde => 2 H+ + NADPH + Acetate  (cytosol)
   Genes: BPNJPA_01710 or BPNJPA_01715 or BPNJPA_14555

23. 3-Butyn-1-al:NAD+ oxidoreductase (rxn33160_c0), EC 1.2.1.3, 1.1.1.70
   H2O + NAD + 3-Butyn-1-al <=> 2 H+ + NADH + 3-Butynoate  (cytosol)
   Genes: BPNJPA_01710 or BPNJPA_01715 or BPNJPA_14555

24. ALDEHYDE DEHYDROGENASE (rxn38862_c0), EC 1.2.1.3, 1.1.1.70
   H2O + NAD + 2-Oxopropanal => Pyruvate + 2 H+ + NADH  (cytosol)
   Genes: BPNJPA_01710 or BPNJPA_01715 or BPNJPA_14555